Cardiolipin Biosynthesis CL(i-13:0/i-13:0/i-17:0/i-19:0) (SMP0057417, PW058338)

Organism: Homo sapiens
Category: Disease

Summary:
Cardiolipin (CL) is an important component of the inner mitochondrial membrane where it constitutes about 20% of the total lipid composition. It is essential for the optimal function of numerous enzymes that are involved in mitochondrial energy metabolism. (Wikipedia) Cardiolipin biosynthesis occurs mainly in the mitochondria, but there also exists an alternative synthesis route for CDP-diacylglycerol that takes place in the endoplasmic reticulum. This second route may supplement this pathway. All membrane-localized enzymes are coloured dark green in the image. First, dihydroxyacetone phosphate (or glycerone phosphate) from glycolysis is used by the cytosolic enzyme glycerol-3-phosphate dehydrogenase [NAD(+)] to synthesize sn-glycerol 3-phosphate. Second, the mitochondrial outer membrane enzyme glycerol-3-phosphate acyltransferase esterifies an acyl-group to the sn-1 position of sn-glycerol 3-phosphate to form 1-acyl-sn-glycerol 3-phosphate (lysophosphatidic acid or LPA). Third, the enzyme 1-acyl-sn-glycerol-3-phosphate acyltransferase converts LPA into phosphatidic acid (PA or 1,2-diacyl-sn-glycerol 3-phosphate) by esterifying an acyl-group to the sn-2 position of the glycerol backbone. PA is then transferred to the inner mitochondrial membrane to continue cardiolipin synthesis. Fourth, magnesium-dependent phosphatidate cytidylyltransferase catalyzes the conversion of PA into CDP-diacylglycerol. Fifth, CDP-diacylglycerol--glycerol-3-phosphate 3-phosphatidyltransferase synthesizes phosphatidylglycerophosphate (PGP). Sixth, phosphatidylglycerophosphatase and protein-tyrosine phosphatase dephosphorylates PGP to form phosphatidylglycerol (PG). Last, cardiolipin synthase catalyzes the synthesis of cardiolipin by transferring a phosphatidyl group from a second CDP-diacylglycerol to PG. It requires a divalent metal cation cofactor. Newly synthesized cardiolipins undergo remodeling, a process carried out by the enzyme tafazzin. A mutated tafazzin gene disrupts this post-synthetic remodeling and causes Barth syndrome (BTHS), an X-linked human disease (PMID: 16973164). BTHS patients seem to lack acyl specificity and consequently, many potential cardiolipin species can exist (PMID: 16226238).

Proteins:
Phosphatidate cytidylyltransferase 2 (CDS2, O95674); Cardiolipin synthase (CRLS1, Q9UJA2); CDP-diacylglycerol--glycerol-3-phosphate 3-phosphatidyltransferase, mitochondrial (PGS1, Q32NB8); Glycerol-3-phosphate acyltransferase 1, mitochondrial (GPAM, Q9HCL2); Glycerol-3-phosphate dehydrogenase [NAD(+)], cytoplasmic (GPD1, P21695); Phosphatidylglycerophosphatase and protein-tyrosine phosphatase 1 (PTPMT1, Q8WUK0); 1-acyl-sn-glycerol-3-phosphate acyltransferase epsilon (AGPAT5, Q9NUQ2)

Metabolites:
CDP-DG(i-13:0/i-13:0); CDP-DG(i-17:0/i-19:0); CL(i-13:0/i-13:0/i-17:0/i-19:0); Coenzyme A; Cytidine monophosphate; Cytidine triphosphate; Dihydroxyacetone phosphate; Glycerol 3-phosphate; Hydrogen Ion; Isotridecanoyl-CoA; LPA(i-13:0/0:0); NAD; NADH; PA(i-13:0/i-13:0); PG(i-13:0/i-13:0); PGP(i-13:0/i-13:0); Phosphate; Pyrophosphate; Water

Steps:
1. NADH + Dihydroxyacetone phosphate + Hydrogen Ion => NAD + Glycerol 3-phosphate; catalysed by Glycerol-3-phosphate dehydrogenase [NAD(+)], cytoplasmic (GPD1)
2. Isotridecanoyl-CoA + Glycerol 3-phosphate => Coenzyme A + LPA(i-13:0/0:0); catalysed by Glycerol-3-phosphate acyltransferase 1, mitochondrial (GPAM)
3. LPA(i-13:0/0:0) + Isotridecanoyl-CoA => Coenzyme A + PA(i-13:0/i-13:0); catalysed by 1-acyl-sn-glycerol-3-phosphate acyltransferase epsilon (AGPAT5)
4. Cytidine triphosphate + PA(i-13:0/i-13:0) => CDP-DG(i-13:0/i-13:0) + Pyrophosphate; catalysed by Phosphatidate cytidylyltransferase 2 (CDS2); EC 2.7.7.41
5. CDP-DG(i-13:0/i-13:0) + Glycerol 3-phosphate => Cytidine monophosphate + PGP(i-13:0/i-13:0); catalysed by CDP-diacylglycerol--glycerol-3-phosphate 3-phosphatidyltransferase, mitochondrial (PGS1); EC 2.7.8.5
6. Water + PGP(i-13:0/i-13:0) => Phosphate + PG(i-13:0/i-13:0); catalysed by Phosphatidylglycerophosphatase and protein-tyrosine phosphatase 1 (PTPMT1)
7. CDP-DG(i-17:0/i-19:0) + PG(i-13:0/i-13:0) => Cytidine monophosphate + CL(i-13:0/i-13:0/i-17:0/i-19:0); catalysed by Cardiolipin synthase (CRLS1)

Linked pathways:
Glycolysis via Dihydroxyacetone phosphate

References:
PMID 16678169, PMID 21173190, PMID 22409430, PMID 18238778, PMID 16460752, PMID 24549054, PMID 7772607, PMID 14702039, PMID 17974005